A KEGG organism pathway
Organism: Rhodococcus sp. PAMC28707 (Prokaryotes > Bacteria > Actinomycetota > Rhodococcus)
Derived from the reference map by orthology, which does not show that the pathway is active here.
Only part of this genome's gene assignments is listed here.

[Genes]
metH (E5720_00220): 5-methyltetrahydrofolate--homocysteine methyltransferase [K00548; EC 2.1.1.13]

This pathway is Folate transport and metabolism - Rhodococcus sp. PAMC28707.
KEGG pathway rhpc04981
Class: Organismal Systems > Digestive system
